model_exact_candidate (BT287/gem_fork): Amino Acid Metabolism (part 1 of 2)
Organism: an organism or community that the file does not name
312 reactions and 429 genes.

- N2-Acetyl-L-ornithine + H2O => Acetate + Ornithine in the cytosol. Acetylornithine deacetylase (EC 3.5.1.14, 3.5.1.16), encoded by ogc_3525 or ogc_4156 or ogc_13770.
- O-Acetyl-L-serine + Reduced thioredoxin + Thiosulfate <=> Acetate + L-Cysteine + H+ + Sulfite + Oxidized thioredoxin in the cytosol. Cysteine synthase  Thiosulfate (EC 2.5.1.47, 2.5.1.49, 4.2.99.8), encoded by ogc_1391 or ogc_1739 or ogc_2998 or ogc_6234 or ogc_11629.
- N6 Acetyl LL 2 6 diaminopimelate + H2O <=> LL-2,6-Diaminoheptanedioate + Acetate in the cytosol. N6 acetyl LL 2 6 diaminoheptanedioate amidohydrolase, encoded by ogc_1008 or ogc_1864 or ogc_2290 or ogc_3450 or ogc_11169.
- LL-2,6-Diaminoheptanedioate <=> Meso-2,6-Diaminoheptanedioate in the cytosol. Diaminopimelate epimerase (EC 5.1.1.7), encoded by ogc_1624 or ogc_20278.
- Meso-2,6-Diaminoheptanedioate + H+ => CO2 + L-Lysine in the cytosol. Diaminopimelate decarboxylase (EC 4.1.1.20), encoded by ogc_1571.
- H+ + L-Lysine => 1,5-Diaminopentane + CO2 in the cytosol. Lysine decarboxylase (EC 4.1.1.18), encoded by ogc_661 or ogc_3725 or ogc_3888 or ogc_19431.
- L-Lysine <=> (3S)-3,6-Diaminohexanoate in the cytosol. Lysine 2,3-aminomutase (EC 5.4.3.2), encoded by ogc_3099 or ogc_6018 or ogc_8306 or ogc_11477.
- ATP + L-Lysine + TRNA(Lys) => AMP + L-Lysine-tRNA (Lys) + Diphosphate in the cytosol. Lysyl-tRNA synthetase (EC 6.1.1.6), encoded by ogc_1973 or ogc_19974.
- L-Cysteine + H2O => Hydrogen sulfide + Ammonium + Pyruvate in the cytosol. Cysteine Desulfhydrase (EC 4.4.1.1, 4.4.1.28, 4.4.1.8), encoded by ogc_1067 or ogc_13930.
- O-Acetyl-L-serine + Hydrogen sulfide => Acetate + L-Cysteine + H+ in the cytosol. Cysteine synthase (EC 2.5.1.47, 2.5.1.65), encoded by ogc_1391 or ogc_1739 or ogc_2998 or ogc_6234 or ogc_1391 or ogc_1739 or ogc_2998 or ogc_6234.
- L-Cysteine + O2 => 3-Sulfino-L-alanine in the cytosol. L-Cysteine:oxygenoxidoreductase, encoded by ogc_2966.
- 3-Sulfino-L-alanine + 2 H+ => L-Alanine + Sulfur dioxide in the cytosol. L-cysteine sulfinic acid desulfurase (EC 4.1.1.12, 4.4.1.1), encoded by ogc_588 or ogc_588.
- 2-Oxoglutarate + L-Alanine <=> L-Glutamate + Pyruvate in the cytosol. L-alanine transaminase (EC 2.6.1.2), encoded by ogc_635 or ogc_761 or ogc_822 or ogc_3294 or ogc_6961 or ogc_14461 or ogc_15514.
- Acetyl-CoA + L-Glutamate => N-Acetyl-L-glutamate + CoA + H+ in the cytosol. N-acetylglutamate synthase (EC 2.3.1.1), encoded by ogc_3285 or ogc_4996.
- N2-Acetyl-L-ornithine + L-Glutamate <=> N-Acetyl-L-glutamate + Ornithine in the cytosol. Ornithine transacetylase (EC 2.3.1.35), encoded by ogc_3285 or ogc_4996.
- N-Acetyl-L-glutamate + ATP => N-Acetyl-L-glutamyl 5-phosphate + ADP in the cytosol. Acetylglutamate kinase (EC 2.7.2.8), encoded by ogc_2473 or ogc_9395.
- N-Acetyl-L-glutamate 5-semialdehyde + NADP+ + Phosphate <=> N-Acetyl-L-glutamyl 5-phosphate + H+ + NADPH in the cytosol. N-acetyl-g-glutamyl-phosphate reductase (EC 1.2.1.38), encoded by ogc_1180.
- L-Arginine [extracellular space] + Ornithine [cytosol] <=> L-Arginine [cytosol] + Ornithine [extracellular space]. Arginine/ornithine antiporter, encoded by ogc_834.
- L-Arginine + ATP <=> ADP + L Arginine phosphate + H+ in the cytosol. ATPL arginine N phosphotransferase (EC 2.7.3.3), encoded by ogc_1788 or ogc_13733.
- L-Arginine + H+ => Agmatine + CO2 in the cytosol. Arginine decarboxylase (EC 4.1.1.19), encoded by ogc_661 or ogc_3725 or ogc_3888 or ogc_19431.
- Agmatine + H2O => Putrescine + Urea in the cytosol. Agmatinase (EC 3.5.3.11), encoded by ogc_308.
- S-Adenosylmethioninamine + Putrescine => 5-Methylthioadenosine + H+ + Spermidine in the cytosol. Spermidine synthase (EC 2.5.1.16), encoded by ogc_457.
- 5-Methylthioadenosine + H2O => 5-Methylthio-D-ribose + Adenine in the cytosol. Methylthioadenosine nucleosidase (EC 3.2.2.16, 3.2.2.9), encoded by ogc_760.
- 5-Methylthio-D-ribose + ATP => 5-Methylthio-5-deoxy-D-ribose 1-phosphate + ADP + H+ in the cytosol. 5-methylthioribose kinase (EC 2.7.1.100), encoded by ogc_346.
- 5-Methylthio-5-deoxy-D-ribose 1-phosphate <=> 5-Methylthio-5-deoxy-D-ribulose 1-phosphate in the cytosol. 5-methylthioribose-1-phosphate isomerase (EC 5.3.1.23), encoded by ogc_2344 or ogc_9904 or ogc_19806.
- 5-Methylthio-5-deoxy-D-ribulose 1-phosphate => 2,3-diketo-5-methylthio-1-phosphopentane + H2O in the cytosol. 5-Methylthio-5-deoxy-D-ribulose 1-phosphate dehydratase (EC 4.2.1.109), encoded by ogc_1071.
- 2,3-diketo-5-methylthio-1-phosphopentane <=> 2 hydroxy 3 keto 5 methylthiopentenyl 1 phosphate + H+ in the cytosol. 2 3 diketo 5 methylthiopentyl 1 phosphate enolase (EC 3.1.3.77, 5.3.2.5), encoded by ogc_1948 or ogc_14012.
- 2 hydroxy 3 keto 5 methylthiopentenyl 1 phosphate + H2O => 1 2 dihydroxy 3 keto 5 methylthiopentene + H+ + Phosphate in the cytosol. 2 hydroxy 3 keto 5 methylthiopentenyl 1 phosphate phophatase, encoded by ogc_1132.
- 1 2 dihydroxy 3 keto 5 methylthiopentene + O2 => 2-keto-4-methylthiobutyrate + Formate in the cytosol. 1 2 dihydroxy 3 keto 5 methylthiopentene dioxygenase  2 keto 4 methylthiobutyrate, encoded by ogc_1072.
- 2-keto-4-methylthiobutyrate + L-Aspartate => L-Methionine + Oxaloacetate in the cytosol. 2 keto 4 methylthiobutyrate transamination, encoded by ogc_1904 or ogc_2747 or ogc_13932.
- Hydrogen peroxide + L-Methionine => H2O + L methionine R oxide in the cytosol. L methionine R oxide  H2O2, encoded by ogc_3456 or ogc_4379.
- L methionine R oxide + Reduced thioredoxin => H2O + L-Methionine + Oxidized thioredoxin in the cytosol. L methionine R oxide reductase  trdrd, encoded by ogc_3456 or ogc_4379.
- L-methionine-R-sulfoxide + Reduced thioredoxin <=> H2O + L-Methionine + Oxidized thioredoxin in the cytosol. Peptide methionine sulfoxide reductase msrB (EC 1.8.4.12), encoded by ogc_3456 or ogc_4379.
- Hydrogen peroxide + L-Methionine => H2O + L Methionine S oxide in the cytosol. L methionine S oxide reductase  H2O2, encoded by ogc_3455 or ogc_4378.
- L Methionine S oxide + Reduced thioredoxin => H2O + L-Methionine + Oxidized thioredoxin in the cytosol. L methionine S oxide reductase  trdrd (EC 1.8.4.13, 1.8.4.14), encoded by ogc_3455 or ogc_4378.
- H2O + L-Methionine + Oxidized thioredoxin <=> L-Methionine Sulfoxide + Reduced thioredoxin in the cytosol. Peptide methionine sulfoxide reductase MsrA (EC 1.8.4.11), encoded by ogc_3455 or ogc_4378.
- Adenosine 5-phosphosulfate + Reduced thioredoxin => AMP + 2 H+ + Sulfite + Oxidized thioredoxin in the cytosol. Adenosine 5-phosphosulfate reductase; (EC 1.8.4.10), encoded by ogc_1538 or ogc_3154 or ogc_7222.
- 5 H+ + 3 NADPH + Sulfite => 3 H2O + Hydrogen sulfide + 3 NADP+ in the cytosol. Sulfite reductase (NADPH2) (EC 1.8.1.2), encoded by ((ogc_2167 or ogc_12103) and ogc_275) or strain_GAP_489.
- Hydrogen sulfide + L-Serine <=> L-Cysteine + H2O in the cytosol. L-cysteine (EC 4.2.1.22, 4.4.1.1), encoded by ogc_1391 or ogc_1739 or ogc_2998 or ogc_6234.
- ATP + L-Cysteine + Glycine => ADP + Gly-Cys + H+ + Phosphate in the cytosol. L amino acid ligase  Gly Cys, encoded by ogc_2882 or ogc_7488 or ogc_19594.
- ATP + L-Cysteine + TRNA(Cys) => AMP + L-Cysteinyl-tRNA(Cys) + Diphosphate in the cytosol. Cysteinyl-tRNA synthetase (EC 6.1.1.15, 6.1.1.16), encoded by ogc_1446 or ogc_20225.
- L-Cysteine + O-Succinyl-L-homoserine => L-Cystathionine + H+ + Succinate in the cytosol. O-succinylhomoserine lyase (L-cysteine) (EC 2.5.1.48), encoded by ogc_108 or ogc_756 or ogc_1067 or ogc_7628 or ogc_9896 or ogc_9921 or ogc_13930 or ogc_14283 or ogc_14566.
- L-Cystathionine + H2O => 2-Oxobutanoate + L-Cysteine + Ammonium in the cytosol. Cystathionine g lyase (EC 4.4.1.1), encoded by ogc_108 or ogc_756 or ogc_1067 or ogc_7628 or ogc_9896 or ogc_9921 or ogc_13930 or ogc_14283 or ogc_14566.
- 2-Oxobutanoate + Hydroxy ethyl Thiamin diphosphate => (S)-2-Aceto-2-hydroxybutanoate + Thiamine diphosphate in the cytosol. Isoleucine biosynthesi step i, encoded by ogc_801 or ogc_18719 or ((ogc_801 or ogc_18719) and (ogc_1601 or ogc_20271)) or ogc_801 or ogc_18719.
- (S)-2-Aceto-2-hydroxybutanoate <=> (R)-3-Hydroxy-3-methyl-2-oxopentanoate in the cytosol. Ketol-acid reductoisomerase (EC 1.1.1.86), encoded by ogc_1251 or ogc_19854.
- (R)-2,3-Dihydroxy-3-methylpentanoate + NADP+ <=> (R)-3-Hydroxy-3-methyl-2-oxopentanoate + H+ + NADPH in the cytosol. Ketol-acid reductoisomerase (EC 1.1.1.86), encoded by ogc_1251 or ogc_19854.
- (S)-2-Aceto-2-hydroxybutanoate + H+ + NADPH <=> (R)-2,3-Dihydroxy-3-methylpentanoate + NADP+ in the cytosol. Ketol-acid reductoisomerase (2-Acetolactate) (EC 1.1.1.86), encoded by ogc_1251 or ogc_19854 or ogc_19855 or ogc_19856.
- (R)-2,3-Dihydroxy-3-methylpentanoate => (S)-3-Methyl-2-oxopentanoate + H2O in the cytosol. Dihydroxy-acid dehydratase (2,3-dihydroxy-3-methylpentanoate) (EC 4.2.1.9), encoded by ogc_483 or ogc_10210 or ogc_15712.
- H2O + L-Isoleucine + NAD+ <=> (S)-3-Methyl-2-oxopentanoate + H+ + NADH + Ammonium in the cytosol. Leucine dehydrogenase (EC 1.4.1.9), encoded by ogc_423.
- 2-Oxoglutarate + L-Isoleucine <=> (S)-3-Methyl-2-oxopentanoate + L-Glutamate in the cytosol. Isoleucine transaminase (EC 2.6.1.42), encoded by ogc_317 or ogc_1427 or ogc_317 or ogc_1427.
- L-Glutamate 5-semialdehyde + H2O + NAD+ <=> L-Glutamate + 2 H+ + NADH in the cytosol. Delta-1-pyrroline-5-carboxylate dehydrogenase (EC 1.5.1.12), encoded by ogc_829 or ogc_3067 or ogc_6009.
- N Acetyl L 2 amino 6 oxopimelate + L-Glutamate => N6 Acetyl LL 2 6 diaminopimelate + 2-Oxoglutarate in the cytosol. Acetyl L L diaminopimelate aminotransferase, encoded by ogc_635 or ogc_761 or ogc_822 or ogc_14461.
- 2-Oxoglutarate + L-Aspartate <=> L-Glutamate + Oxaloacetate in the cytosol. Aspartate transaminase (EC 2.6.1.1), encoded by ogc_635 or ogc_761 or ogc_822 or ogc_14461.
- D-Glutamate <=> L-Glutamate in the cytosol. Glutamate racemase (EC 5.1.1.3), encoded by ogc_3531 or ogc_4607 or ogc_5293 or ogc_3115 or ogc_6178 or ogc_8059.
- 3-Phosphohydroxypyruvate + L-Glutamate <=> 2-Oxoglutarate + O-Phospho-L-serine in the cytosol. Phosphoserine transaminase (EC 2.6.1.52), encoded by ogc_345.
- 2-Oxoglutarate + Ornithine <=> L-Glutamate 5-semialdehyde + L-Glutamate in the cytosol. Ornithine aminotransferase (EC 2.6.1.13), encoded by ogc_322.
- L-Glutamate 5-semialdehyde => 1-Pyrroline-5-carboxylate + H2O + H+ in the cytosol. L-glutamate 5-semialdehyde dehydratase (spontaneous), encoded by GAP.
- 1-Pyrroline-5-carboxylate + 2 H+ + NADPH => NADP+ + L-Proline in the cytosol. Pyrroline-5-carboxylate reductase (EC 1.5.1.2), encoded by ogc_749 or ogc_1022 or ogc_18714 or ogc_18715 or ogc_1240 or ogc_2427 or ogc_5635 or ogc_1240 or ogc_2427.
- ATP + L-Proline + TRNA(Pro) => AMP + Diphosphate + L-Prolyl-tRNA(Pro) in the cytosol. Prolyl-tRNA synthetase (EC 6.1.1.15), encoded by ogc_1749.
- FAD + L-Proline => 1-Pyrroline-5-carboxylate + FADH2 + H+ in the cytosol. Proline dehydrogenase (EC 1.5.-.-, 1.5.99.8), encoded by ogc_1460 or ogc_2149.
- 1-Pyrroline-5-carboxylate + 2 H2O + NAD+ => L-Glutamate + H+ + NADH in the cytosol. 1-pyrroline-5-carboxylate dehydrogenase (EC 1.2.1.88, 1.5.1.12), encoded by ogc_53 or ogc_829 or ogc_1360 or ogc_1664 or ogc_2654 or ogc_2990 or ogc_3067 or ogc_3615 or ogc_6009 or ogc_6387 or ogc_8210 or ogc_11650 or ogc_13063 or ogc_13065 or ogc_15083.
- N2-Acetyl-L-ornithine + 2-Oxoglutarate <=> N-Acetyl-L-glutamate 5-semialdehyde + L-Glutamate in the cytosol. Acetylornithine transaminase (EC 2.6.1.11), encoded by ogc_322 or ogc_1066 or ogc_2135 or ogc_8129 or ogc_12039.
- 4-Aminobutanoate + 2-Oxoglutarate <=> L-Glutamate + Succinic semialdehyde in the cytosol. 4-aminobutyrate transaminase (EC 2.6.1.19), encoded by ogc_322 or ogc_1066 or ogc_2135 or ogc_2152 or ogc_8129 or ogc_12039.
- 2-Oxoglutarate + L-Leucine <=> 4-Methyl-2-oxopentanoate + L-Glutamate in the cytosol. Leucine transaminase (EC 2.6.1.42, 2.6.1.6, 2.6.1.67), encoded by ogc_317 or ogc_1427 or ogc_317 or ogc_1427.
- H2O + L-Leucine + NAD+ <=> 4-Methyl-2-oxopentanoate + H+ + NADH + Ammonium in the cytosol. L leucine dehydrogenase (EC 1.4.1.9), encoded by ogc_423.
- 2-Oxoglutarate + L-Valine <=> 3-Methyl-2-oxobutanoate + L-Glutamate in the cytosol. Valine transaminase (EC 2.6.1.42, 2.6.1.6), encoded by ogc_317 or ogc_1427 or ogc_317 or ogc_1427.
- H2O + NAD+ + L-Valine <=> 3-Methyl-2-oxobutanoate + H+ + NADH + Ammonium in the cytosol. Valine dehydrogenase (EC 1.4.1.23, 1.4.1.9), encoded by ogc_423.
- 3-Methyl-2-oxobutanoate + Acetyl-CoA + H2O => 3-Carboxy-3-hydroxy-4-methylpentanoate + CoA + H+ in the cytosol. 2-isopropylmalate synthase (EC 2.3.3.13), encoded by ogc_2407 or ogc_9886 or ogc_19700 or ogc_19702 or ogc_19703.
- 2-Isopropylmaleate + H2O <=> 3-Carboxy-3-hydroxy-4-methylpentanoate in the cytosol. 2-isopropylmalate hydratase (EC 4.2.1.33), encoded by (ogc_2348 or ogc_9396 or ogc_19852 or ogc_19853) and (ogc_1600 or ogc_20270).
- Formamide + L-Glutamate => N-Formimidoyl-L-glutamate + H2O in the cytosol. Formiminoglutamase (EC 3.5.3.8), encoded by ogc_3156.
- N-Formimidoyl-L-glutamate + H2O => Formamide + L-Glutamate in the cytosol. Formimidoylglutamase (EC 3.5.3.8), encoded by ogc_3156.
- ATP + L-Glutamate + Ammonium => ADP + L-Glutamine + H+ + Phosphate in the cytosol. Glutamine synthetase (EC 6.3.1.2), encoded by ogc_3058 or ogc_5965.
- ATP + L-Glutamine + TRNA(Gln) => AMP + L-Glutaminyl-tRNA(Gln) + Diphosphate in the cytosol. Glutaminyl-tRNA synthetase (EC 6.1.1.18), encoded by ogc_516 and ogc_426.
- 2 ATP + L-Glutamine + H2O + Bicarbonate => 2 ADP + Carbamoyl phosphate + L-Glutamate + 2 H+ + Phosphate in the cytosol. Carbamoyl-phosphate synthase (glutamine-hydrolysing) (EC 6.3.5.5), encoded by ((ogc_618 or ogc_1496) and (ogc_412 or ogc_2253 or ogc_11088 or ogc_19667)) or ((ogc_618 or ogc_1496) and (ogc_412 or ogc_2253 or ogc_11088)).
- Carbamoyl phosphate + Ornithine <=> L-Citrulline + 2 H+ + Phosphate in the cytosol. Ornithine carbamoyltransferase, encoded by ogc_3178 or ogc_5468 or ogc_3178 or ogc_5468 or ogc_3178 or ogc_5468 or ogc_3178 or ogc_5468.
- L-Aspartate + ATP + L-Citrulline <=> AMP + N(omega)-(L-Arginino)succinate + H+ + Diphosphate in the cytosol. Argininosuccinate synthase (EC 6.3.4.5), encoded by ogc_3427 or ogc_4433.
- N(omega)-(L-Arginino)succinate <=> L-Arginine + Fumarate in the cytosol. Argininosuccinate lyase (EC 4.3.2.1), encoded by ogc_234.
- L-Arginine + ATP + TRNA(Arg) => AMP + L-Arginyl-tRNA(Arg) + Diphosphate in the cytosol. Arginyl-tRNA synthetase (EC 6.1.1.19), encoded by ogc_584 or ogc_17442.
- L-Arginine + H2O => Ornithine + Urea in the cytosol. Arginase (EC 3.5.3.1), encoded by ogc_1767.
- 2-Oxoglutarate + Ornithine => 1-Pyrroline-5-carboxylate + L-Glutamate + H2O in the cytosol. L-ornithine:2-oxoglutarateaminotransferase, encoded by ogc_322.
- 1-Pyrroline-5-carboxylate + 2 H+ + NADH => NAD+ + L-Proline in the cytosol. Pyrroline-5-carboxylate reductase(nadh) (EC 1.5.1.2, 1.5.99.8), encoded by ogc_1240 or ogc_2427.
- L-Glutamate + H2O + NAD+ => 2-Oxoglutarate + H+ + NADH + Ammonium in the cytosol. Glutamate dehydrogenase  NAD (EC 1.4.1.2, 1.4.1.3, 1.4.1.4), encoded by ogc_2320 or ogc_3072 or ogc_5658 or ogc_10362 or ogc_2320 or ogc_3072 or ogc_5658 or ogc_10362.
- 2-Oxoglutarate + Ornithine => L-Glutamate 5-semialdehyde + L-Glutamate in the cytosol. Ornithine transaminase (EC 2.6.1.13), encoded by ogc_322 or ogc_1066 or ogc_2135 or ogc_12039.
- 2-Oxoglutarate + L-Phenylalanine <=> L-Glutamate + Phenylpyruvate in the cytosol. Phenylalanine transaminase (EC 2.6.1.1, 2.6.1.5, 2.6.1.57), encoded by ogc_1563 or ogc_1041.
- 2-Oxoglutarate + L-Tyrosine <=> 3-(4-Hydroxyphenyl)pyruvate + L-Glutamate in the cytosol. Tyrosine transaminase (EC 2.6.1.1, 2.6.1.5, 2.6.1.57), encoded by ogc_1563 or ogc_1041.
- ATP + L-Glutamate => ADP + L-Glutamate 5-phosphate in the cytosol. Glutamate 5-kinase (EC 2.7.2.11), encoded by ogc_1358 or ogc_3530 or ogc_4168 or ogc_1358 or ogc_3530 or ogc_4168.
- L-Glutamate 5-phosphate + H+ + NADPH => L-Glutamate 5-semialdehyde + NADP+ + Phosphate in the cytosol. Glutamate-5-semialdehyde dehydrogenase (EC 1.2.1.41), encoded by ogc_1510.
- L-Glutamate 5-phosphate + H+ + NADH => L-Glutamate 5-semialdehyde + NAD+ + Phosphate in the cytosol. Glutamate 5 semialdehyde dehydrogenase (EC 1.2.1.41), encoded by ogc_1510.
- L-Glutamate + 3-(Imidazol-4-yl)-2-oxopropyl phosphate <=> 2-Oxoglutarate + H+ + L-Histidinol phosphate in the cytosol. Histidinol phosphate transaminase (EC 2.6.1.9), encoded by ogc_1041 or ogc_1563.
- 2-Oxoglutarate + L-Glutamine + H+ + NADPH => 2 L-Glutamate + NADP+ in the cytosol. Glutamate synthase (NADPH) (EC 1.4.1.13), encoded by (ogc_3055 or ogc_5990) and (ogc_3057 or ogc_6047).
- 2-Oxoglutarate + D-Phenylalanine <=> D-Glutamate + Phenylpyruvate in the cytosol. D-alanine aminotransferase (EC 2.6.1.21) (D-aspartate aminotransferase) (D-amino acid aminotransferase) (D-amino acid transamina... <Preview truncated at 128 characters>, encoded by ogc_1292 or ogc_19917.
- 2-Oxoglutarate + D-Alanine <=> D-Glutamate + Pyruvate in the cytosol. D-alanine transaminase (EC 2.6.1.21), encoded by ogc_1292 or ogc_19917 or ogc_19918.
- (S)-2-Acetolactate + Thiamine diphosphate <=> Hydroxy ethyl Thiamin diphosphate + Pyruvate in the cytosol. Acetolactate synthase small subunit (EC 2.2.1.6);Acetolactate synthase large subunit (EC 2.2.1.6)(BSU28310);Acetolactate synthas... <Preview truncated at 128 characters>, encoded by ((ogc_1601 or ogc_20271) and (ogc_801 or ogc_18719)) or ogc_704.
- H+ + 2 Pyruvate => (S)-2-Acetolactate + CO2 in the cytosol. Acetolactate synthase (EC 2.2.1.6), encoded by ((ogc_801 or ogc_18719) and (ogc_1601 or ogc_20271)) or ogc_704.
- (R)-2,3-Dihydroxy-3-methylbutanoate + NADP+ <=> (S)-2-Acetolactate + H+ + NADPH in the cytosol. Ketol-acid reductoisomerase (2,3-dihydroxy-3-methylbutanoate) (EC 1.1.1.383, 1.1.1.86), encoded by ogc_1251 or ogc_19854 or ogc_19855 or ogc_19856.
- 2-Oxobutanoate + H+ + Pyruvate => (S)-2-Aceto-2-hydroxybutanoate + CO2 in the cytosol. 2-aceto-2-hydroxybutanoate synthase (EC 2.2.1.6), encoded by ogc_704 or ((ogc_801 or ogc_18719) and (ogc_1601 or ogc_20271)).
- L-Aspartate 4-semialdehyde + Pyruvate => 2,3-Dihydrodipicolinate + 2 H2O + H+ in the cytosol. Dihydrodipicolinate synthase, encoded by ogc_541 or ogc_13067 or ogc_15082 or ogc_16228 or ogc_18683.
- 2,3-Dihydrodipicolinate + H+ + NADPH => NADP+ + 2,3,4,5-Tetrahydrodipicolinate in the cytosol. Dihydrodipicolinate reductase (NADPH) (EC 1.3.1.26), encoded by ogc_2302 or strain_GAP_176 or strain_GAP_440 or strain_GAP_442 or strain_GAP_443.
- Acetyl-CoA + H2O + 2,3,4,5-Tetrahydrodipicolinate => N Acetyl L 2 amino 6 oxopimelate + CoA in the cytosol. Tetrahydrodipicolinate acetyltransferase (EC 2.3.1.-, 2.3.1.89), encoded by ogc_474.
- H2O + L-Histidinol phosphate => L-Histidinol + Phosphate in the cytosol. Histidinol-phosphatase (EC 3.1.3.15), encoded by ogc_1607 or strain_GAP_489.
- H2O + L-Histidinol + 2 NAD+ => 3 H+ + L-Histidine + 2 NADH in the cytosol. Histidinol dehydrogenase (EC 1.1.1.23), encoded by ogc_1002.
- ATP + L-Histidine + TRNA(His) => AMP + L-Histidyl-tRNA(His) + Diphosphate in the cytosol. Histidyl-tRNA synthetase (EC 6.1.1.21), encoded by ogc_758.
- L-Histidine <=> Ammonium + Urocanate in the cytosol. Histidase r (EC 4.3.1.3), encoded by ogc_3248 or ogc_5952 or ogc_10216.
- H2O + Urocanate => 4-Imidazolone-5-propanoate in the cytosol. Urocanase (EC 4.2.1.49), encoded by ogc_3642 or ogc_4276 or ogc_5767 or ogc_6442 or ogc_11937.
- 4-Imidazolone-5-propanoate + H2O => N-Formimidoyl-L-glutamate + H+ in the cytosol. Imidazolonepropionase (EC 3.5.2, 3.5.2.7), encoded by ogc_3157 or ogc_19373.
- L-Alanine + ATP + L-Histidine => ADP + Ala-His + H+ + Phosphate in the cytosol. L amino acid ligase  ala his, encoded by ogc_2882 or ogc_7488 or ogc_19594.
- Ala-His + H2O => L-Alanine + L-Histidine in the cytosol. Aminopeptidase, encoded by ogc_199 or ogc_1666 or ogc_16806.
- L-Alanine + ATP + L-Valine => ADP + Ala Val + H+ + Phosphate in the cytosol. L amino acid ligase  Ala Val, encoded by ogc_2882 or ogc_7488 or ogc_19594.
- L-Alanine + ATP + L-Leucine => ADP + Ala-Leu + H+ + Phosphate in the cytosol. L amino acid ligase  Ala Leu, encoded by ogc_2882 or ogc_7488 or ogc_19594.
- Ala-Leu + H2O => L-Alanine + L-Leucine in the cytosol. Aminopeptidase, encoded by ogc_199 or ogc_1666 or ogc_16806.
- L-Alanine + ATP + L-Isoleucine => ADP + Ala Ile + H+ + Phosphate in the cytosol. L amino acid ligase  Ala Ile, encoded by ogc_2882 or ogc_7488 or ogc_19594.
- L-Alanine + ATP + Glycine => ADP + L-alanylglycine + H+ + Phosphate in the cytosol. L amino acid ligase  L alanylglycine, encoded by ogc_2882 or ogc_7488 or ogc_19594.
- L-alanylglycine + H2O => L-Alanine + Glycine in the cytosol. Aminopeptidase, encoded by ogc_199 or ogc_1666 or ogc_16806.
- L-Alanine + ATP + L-Methionine => ADP + Ala Met + H+ + Phosphate in the cytosol. L amino acid ligase  Ala Met, encoded by ogc_2882 or ogc_7488 or ogc_19594.
- L-Alanine + ATP + L-Phenylalanine => ADP + Ala Phe + H+ + Phosphate in the cytosol. L amino acid ligase  Ala phe, encoded by ogc_2882 or ogc_7488 or ogc_19594.
- L-Alanine + ATP + L-Tyrosine => ADP + Ala Tyr + H+ + Phosphate in the cytosol. L amino acid  Ala Tyr, encoded by ogc_2882 or ogc_7488 or ogc_19594.
- L-Alanine + ATP + L-Tryptophan => ADP + Ala Trp + H+ + Phosphate in the cytosol. L amino acid ligase  ala trp, encoded by ogc_2882 or ogc_7488 or ogc_19594.
- L-Alanine + L-Asparagine + ATP => ADP + Ala Asn + H+ + Phosphate in the cytosol. L amino acid ligase  ala asn, encoded by ogc_2882 or ogc_7488 or ogc_19594.
- 2 L-Alanine + ATP => ADP + Ala + H+ + Phosphate in the cytosol. L amino acid ligase  Ala Ala, encoded by ogc_2882 or ogc_7488 or ogc_19594.
- L-Alanine + ATP + L-Serine => ADP + H+ + Phosphate + Ser Ala in the cytosol. L amino acid ligase  Ser Ala, encoded by ogc_2882 or ogc_7488 or ogc_19594.
- L-Alanine + ATP + L-Serine => ADP + Ala Ser + H+ + Phosphate in the cytosol. L amino acid ligase  Ala Ser, encoded by ogc_2882 or ogc_7488 or ogc_19594.
- L-Alanine <=> D-Alanine in the cytosol. Alanine racemase (EC 5.1.1.1), encoded by ogc_2624 or ogc_3841 or ogc_4382 or ogc_4755 or ogc_5041 or ogc_8234.
- D-Alanine + H2O + O2 => Hydrogen peroxide + Ammonium + Pyruvate in the cytosol. D amino acid oxidase (EC 1.4.3.19, 1.4.3.3), encoded by ogc_1127.
- L-Alanine + H2O + NAD+ => H+ + NADH + Ammonium + Pyruvate in the cytosol. L-alanine dehydrogenase (EC 1.4.1.1), encoded by ogc_2202 or ogc_12150.
- L-Alanine + ATP + TRNA(Ala) => L-Alanyl-tRNA(Ala) + AMP + Diphosphate in the cytosol. Alanyl-tRNA synthetase (EC 6.1.1.7), encoded by ogc_2199 or ogc_12146.
- L-Serine + 5,6,7,8-Tetrahydrofolate <=> Glycine + H2O + 5,10-Methylenetetrahydrofolate in the cytosol. Glycine hydroxymethyltransferase, reversible (EC 2.1.2.1), encoded by ogc_433.
- Acetyl-CoA + Glycine <=> L-2-Amino-3-oxobutanoate + CoA in the cytosol. Glycine C-acetyltransferase (EC 2.3.1.29, 2.3.1.37), encoded by ogc_374 or ogc_1550 or ogc_5151.
- ATP + 2 Glycine => ADP + Glycylglycine + H+ + Phosphate in the cytosol. L amino acid ligase  L glycine L glycine, encoded by ogc_2882 or ogc_7488 or ogc_19594.
- ATP + Glycine + L-Leucine => ADP + Gly-Leu + H+ + Phosphate in the cytosol. L amino acid ligase  Gly Leu, encoded by ogc_2882 or ogc_7488 or ogc_19594.
- ATP + Glycine + L-Methionine => ADP + Gly-Met + H+ + Phosphate in the cytosol. L amino acid ligase  Gly Met, encoded by ogc_2882 or ogc_7488 or ogc_19594.
- Gly-Met + H2O => Glycine + L-Methionine in the cytosol. Aminopeptidase, encoded by ogc_199 or ogc_1666 or ogc_16806.
- ATP + Glycine + L-Phenylalanine => ADP + Gly-Phe + H+ + Phosphate in the cytosol. L amino acid ligase  gly phe, encoded by ogc_2882 or ogc_7488 or ogc_19594.
- ATP + Glycine + L-Tyrosine => ADP + Gly-Tyr + H+ + Phosphate in the cytosol. L amino acid ligase  gly tyr, encoded by ogc_2882 or ogc_7488 or ogc_19594.
- ATP + Glycine + L-Serine => L Serylglycine + ADP + H+ + Phosphate in the cytosol. L amino acid ligase  L serylglycine, encoded by ogc_2882 or ogc_7488 or ogc_19594.
- ATP + L-Glutamine + Glycine => ADP + Gly-Gln + H+ + Phosphate in the cytosol. L amino acid ligase  gly gln, encoded by ogc_2882 or ogc_7488 or ogc_19594.
- Gly-Gln + H2O => L-Glutamine + Glycine in the cytosol. Aminopeptidase, encoded by ogc_199 or ogc_1666 or ogc_16806.
- L-Aspartate + ATP + L-Glutamine + H2O => AMP + L-Asparagine + L-Glutamate + H+ + Diphosphate in the cytosol. Asparagine synthase (glutamine-hydrolysing) (EC 6.3.5.4), encoded by ogc_522 or ogc_1212 or ogc_522 or ogc_1212 or ogc_4153.
- L-Asparagine + ATP + TRNA Asn => AMP + L-Asparaginyl-tRNA(Asn) + Diphosphate in the cytosol. Asparaginyl-tRNA synthetase (EC 6.1.1.22), encoded by ogc_542.
- L-Asparagine + H2O => L-Aspartate + Ammonium in the cytosol. L-asparaginase (EC 3.5.1.1, 3.5.1.38, 3.5.5.4), encoded by ogc_2732 or ogc_7907.
- L-Aspartate + ATP <=> 4-Phospho-L-aspartate + ADP in the cytosol. Aspartate kinase (EC 2.7.2.4), encoded by ogc_807 or ogc_1798 or ogc_18708 or ogc_18721 or ogc_807 or ogc_1798 or ogc_18708 or ogc_18721 or ogc_50.
- L-Aspartate 4-semialdehyde + NADP+ + Phosphate <=> 4-Phospho-L-aspartate + H+ + NADPH in the cytosol. Aspartate-semialdehyde dehydrogenase (EC 1.2.1.11), encoded by ogc_420 or ogc_18635.
- L-Aspartate + ATP + Ammonium => AMP + L-Asparagine + Diphosphate in the cytosol. L-aspartate:ammonialigase(AMP-forming) (EC 6.3.1.1, 6.3.5.4), encoded by ogc_2976.
- D-Aspartate <=> L-Aspartate in the cytosol. Aspartate racemase (EC 5.1.1.13), encoded by ogc_7388 or ogc_13776 or ogc_16822 or ogc_7971 or ogc_2550.
- L-Aspartate + NAD+ => 2 H+ + Iminoaspartate + NADH in the cytosol. L-aspartate oxidase (EC 1.4.1.21), encoded by ogc_2495 or ogc_18789 or ogc_18790 or ogc_18791 or strain_GAP_137 or strain_GAP_176 or strain_GAP_440 or strain_GAP_423.
- L-Aspartate + ATP + TRNA(Asp) => AMP + L-Aspartyl-tRNA(Asp) + Diphosphate in the cytosol. Aspartyl-tRNA synthetase (EC 6.1.1.12, 6.1.1.23), encoded by ogc_1597.
- ATP + L-Glutamine + L-Serine => ADP + H+ + Phosphate + Ser Gln in the cytosol. L amino acid ligase  ser gln, encoded by ogc_2882 or ogc_7488 or ogc_19594.
- ATP + L-Glutamine + L-Threonine => ADP + H+ + Phosphate + Thr-Gln in the cytosol. L amino acid ligase  thr gln, encoded by ogc_2882 or ogc_7488 or ogc_19594.
- D-Fructose 6-phosphate + L-Glutamine => D-Glucosamine 6-phosphate + L-Glutamate in the cytosol. Glutamine-fructose-6-phosphate transaminase (EC 2.6.1.16), encoded by ogc_20 or ogc_14193.
- Chorismate + L-Glutamine => Anthranilate + L-Glutamate + H+ + Pyruvate in the cytosol. Anthranilate synthase (EC 4.1.3.27), encoded by ogc_1972 and (ogc_1565 or ogc_1971).
- Anthranilate + 5-Phospho-alpha-D-ribose 1-diphosphate => Diphosphate + N-(5-Phospho-D-ribosyl)anthranilate in the cytosol. Anthranilate phosphoribosyltransferase (EC 2.4.2.18), encoded by ogc_2138 or ogc_8369 or ogc_9364.
- N-(5-Phospho-D-ribosyl)anthranilate <=> 1-(2-Carboxyphenylamino)-1-deoxy-D-ribulose 5-phosphate in the cytosol. Phosphoribosylanthranilate isomerase (irreversible) (EC 5.3.1.24), encoded by ogc_879 or strain_GAP_489.
- 1-(2-Carboxyphenylamino)-1-deoxy-D-ribulose 5-phosphate + H+ => C-(3-Indolyl)-glycerol 3-phosphate + CO2 + H2O in the cytosol. Indole-3-glycerol-phosphate synthase (EC 4.1.1.48), encoded by ogc_1914 or ogc_8370 or ogc_13950 or strain_GAP_489.
- C-(3-Indolyl)-glycerol 3-phosphate + L-Serine => Glyceraldehyde 3-phosphate + H2O + L-Tryptophan in the cytosol. Tryptophan synthase (indoleglycerol phosphate) (EC 4.2.1.20), encoded by (ogc_1564 or ogc_8371) and (ogc_1910 or ogc_8372 or ogc_13937).
- ATP + L-Serine + L-Tryptophan => ADP + H+ + Phosphate + Ser Trp in the cytosol. L amino acid ligase  ser trp, encoded by ogc_2882 or ogc_7488 or ogc_19594.
- ATP + TRNA(Trp) + L-Tryptophan => AMP + Diphosphate + L-Tryptophanyl-tRNA(Trp) in the cytosol. Tryptophanyl-tRNA synthetase (EC 6.1.1.2), encoded by ogc_102.
- L-Glutamine + 5-[(5-phospho-1-deoxyribulos-1-ylamino)methylideneamino]-1-(5-phosphoribosyl)imidazole-4-carboxamide => 5-Amino-1-(5-Phospho-D-ribosyl)imidazole-4-carboxamide + D-erythro-1-(Imidazol-4-yl)glycerol 3-phosphate + L-Glutamate + 2 H+ in the cytosol. Imidazole glycerol 3 phosphate synthase (EC 2.4.2.-, 4.1.3.-, 4.3.2.), encoded by ogc_1673.
- D-erythro-1-(Imidazol-4-yl)glycerol 3-phosphate => H2O + 3-(Imidazol-4-yl)-2-oxopropyl phosphate in the cytosol. Imidazoleglycerol-phosphate dehydratase (EC 4.2.1.19), encoded by ogc_283.
- L-Glutamine + H2O => L-Glutamate + Ammonium in the cytosol. Glutaminase (EC 1.4.1.13, 1.4.7.1, 3.5.1.2), encoded by ogc_132 or ogc_2672 or ogc_8000 or ogc_12022 or ogc_132 or ogc_2672 or ogc_8000 or ogc_12022.
- ATP + Glycine + L-Threonine => Thr Gly + ADP + H+ + Phosphate in the cytosol. L amino acid ligase  thr gly, encoded by ogc_2882 or ogc_7488 or ogc_19594.